Fatty acid elongation in Syntrophothermus lipocalidus (strain DSM 12680 / TGB-C1)
Subsystem of Path2Models BMID000000141397, a genome-scale metabolic model of Syntrophothermus lipocalidus (strain DSM 12680 / TGB-C1). It holds 8 reactions and 14 genes.
The model assigns no subsystems; reactions are grouped by the KEGG pathway of their KEGG reaction, so a group may be only a fragment of its pathway. Arrows are two-way because the pipeline did not curate directions.

reaction | equation | compartment | EC | gene rule | PMID
butanoyl-CoA:acetyl-CoA C-butanoyltransferase | CoA + 3-oxohexanoyl-CoA ⇌ acetyl-CoA(4-) + butanoyl-CoA | intracellular | 2.3.1.155, 2.3.1.16, 2.3.1.9 | Slip_0284 or Slip_0465 or Slip_0479 or Slip_0499 or Slip_0880 or Slip_1236 or Slip_1985 or Slip_1988 or Slip_2085 | -
hexadecanoyl-CoA:NADP+ trans-2-oxidoreductase | H(+) + (E)-hexadec-2-enoyl-CoA + NADPH ⇌ NADP(+) + palmitoyl-CoA | intracellular | 1.3.1.38, 1.3.1.8 | Slip_2083 | -
trans-Tetradec-2-enoyl-CoA reductase | H(+) + NADPH + trans-tetradec-2-enoyl-CoA ⇌ myristoyl-CoA(4-) + NADP(+) | intracellular | 1.3.1.38, 1.3.1.8 | Slip_2083 | -
trans-Dodec-2-enoyl-CoA reductase | H(+) + NADPH + trans-dodec-2-enoyl-CoA(4-) ⇌ lauroyl-CoA(4-) + NADP(+) | intracellular | 1.3.1.38, 1.3.1.8 | Slip_2083 | -
trans-Dec-2-enoyl-CoA reductase | H(+) + trans-dec-2-enoyl-CoA + NADPH ⇌ decanoyl-CoA + NADP(+) | intracellular | 1.3.1.38, 1.3.1.8 | Slip_2083 | -
trans-Oct-2-enoyl-CoA reductase | H(+) + NADPH + trans-oct-2-enoyl-CoA ⇌ octanoyl-CoA(4-) + NADP(+) | intracellular | 1.3.1.38, 1.3.1.8 | Slip_2083 | -
trans-Hex-2-enoyl-CoA reductase | H(+) + NADPH + trans-hex-2-enoyl-CoA ⇌ NADP(+) + hexanoyl-CoA | intracellular | 1.3.1.38, 1.3.1.8 | Slip_2083 | -
(S)-Hydroxydecanoyl-CoA hydro-lyase | H2O + trans-dec-2-enoyl-CoA ⇌ (S)-3-hydroxydecanoyl-CoA | intracellular | 4.2.1.17, 4.2.1.74 | MetaCyc_GHUR_473_MONOMER or MetaCyc_GHUR_502_MONOMER or MetaCyc_GHUR_497_MONOMER or MetaCyc_GHUR_593_MONOMER | -

Genes: Slip_0284, Slip_0465, Slip_0479, Slip_0499, Slip_0880, Slip_1236, Slip_1985, Slip_1988, Slip_2085, Slip_2083, MetaCyc_GHUR_473_MONOMER, MetaCyc_GHUR_502_MONOMER, MetaCyc_GHUR_497_MONOMER, MetaCyc_GHUR_593_MONOMER